Mada106 (Talon-Jost/SynCom): acrylonitrile degradation I
Organism: an organism or community that the file does not name
7 reactions and 1 gene.

reaction | equation | compartment | EC | gene rule | PMID
Acetamide amidohydrolase | H2O + Acetamide => NH3 + Acetate | cytosol | 3.5.1.4 | gnl_DSMZ_unitig_0_quiver_consensus_3075994_3074651 | -
2-phenylacetamide amidohydrolase | H2O + H+ + 2-Phenylacetamide => NH3 + PACT | cytosol | 3.5.1.4 | gnl_DSMZ_unitig_0_quiver_consensus_3075994_3074651 | -
Indole-3-acetamide amidohydrolase | H2O + Indole-3-acetamide => NH3 + Indoleacetate | cytosol | 3.5.1.4 | gnl_DSMZ_unitig_0_quiver_consensus_3075994_3074651 | -
4-Guanidinobutanamide amidohydrolase | H2O + 4-Guanidinobutanamide => NH3 + 4-Guanidinobutanoate | cytosol | 3.5.1.4 | gnl_DSMZ_unitig_0_quiver_consensus_3075994_3074651 | -
AMID5 | H2O + Acrylamide => NH3 + Acrylate | cytosol | 3.5.1.4 | gnl_DSMZ_unitig_0_quiver_consensus_3075994_3074651 | -
Acylamide aminohydrolase | H2O + Benzamide => NH3 + Benzoate | cytosol | 3.5.1.4 | gnl_DSMZ_unitig_0_quiver_consensus_3075994_3074651 | -
Monocarboxylic acid amide amidohydrolase | H2O + Monocarboxylic acid amide => NH3 + Carboxylic acid | cytosol | 3.5.1.4 | gnl_DSMZ_unitig_0_quiver_consensus_3075994_3074651 | -